BC04_62 (blhansen/GEM_method_review): Steroid biosynthesis
Organism: an organism or community that the file does not name
6 reactions and 7 genes.
The model file names no subsystems; reactions are grouped by the subsystem or pathway that their identifiers have in BiGG, VMH, KEGG or MetaCyc, so a group may be only a fragment of its pathway.

1. C-14 sterol reductase (C14STRr)
   4,4-dimethyl-5alpha-cholesta-8,14,24-trien-3beta-ol + H+ + NADPH(4-) → 14-demethyllanosterol + NADP(3-)  (endoplasmic reticulum)
   Genes: HGNC:11863

2. lanosterol synthase (LNSTLSr), EC 5.4.99.7
   (S)-2,3-epoxysqualene → lanosterol  (endoplasmic reticulum)
   Genes: HGNC:6708

3. mevalonate kinase (atp) (MEVK1x), EC 2.7.1.36
   ATP(4-) + (R)-mevalonate → (R)-5-phosphonatomevalonate(3-) + ADP(3-) + H+  (peroxisome)
   Genes: HGNC:7530

4. phosphomevalonate kinase (PMEVKx), EC 2.7.4.2
   (R)-5-phosphonatomevalonate(3-) + ATP(4-) → (R)-5-diphosphomevalonic acid + ADP(3-)  (peroxisome)
   Genes: HGNC:9141

5. diphosphomevalonate decarboxylase (DPMVDx), EC 4.1.1.33
   (R)-5-diphosphomevalonic acid + ATP(4-) → ADP(3-) + CO2 + isopentenyl diphosphate(3-) + phosphate  (peroxisome)
   Genes: HGNC:7529

6. isopentenyl-diphosphate D-isomerase (IPDDIx), EC 5.3.3.2
   isopentenyl diphosphate(3-) ⇌ prenyl diphosphate(3-)  (peroxisome)
   Genes: HGNC:23487 or HGNC:5387

Genes: HGNC:11863, HGNC:7529, HGNC:23487, HGNC:5387, HGNC:6708, HGNC:7530, HGNC:9141